Lysine metabolism in Saccharomyces cerevisiae S288C
Subsystem of Model Exported from COBRA Toolbox (hongzhonglu/yeast_GEM_multi_omics_analysis), a genome-scale metabolic model of Saccharomyces cerevisiae S288C. It holds 7 reactions and 10 genes.

- 2-oxoadipic acid + L-glutamate ⇌ 2-oxoglutarate + L-2-aminoadipate in the cytoplasm. 2-aminoadipate transaminase, encoded by YER152C or ARO8 or BNA3.
- ATP + H+ + L-2-aminoadipate + NADPH → AMP + diphosphate + L-allysine + NADP(+) in the cytoplasm. L-aminoadipate-semialdehyde dehydrogenase (NADPH), encoded by LYS2 and LYS5.
- H+ + L-allysine + L-glutamate + NADPH → H2O + L-saccharopine + NADP(+) in the cytoplasm. saccharopine dehydrogenase (NADP, L-glutamate forming), encoded by LYS9.
- H2O + L-saccharopine + NAD → 2-oxoglutarate + H+ + L-lysine + NADH in the cytoplasm. saccharopine dehydrogenase (NAD, L-lysine forming), encoded by LYS1.
- homocitrate ⇌ but-1-ene-1,2,4-tricarboxylic acid + H2O in the cytoplasm. 2-methylcitrate dehydratase, encoded by LYS4. MetaNetX ID curated (PR #220)
- but-1-ene-1,2,4-tricarboxylic acid + H2O ⇌ homoisocitrate in the cytoplasm. homoacontinate hydratase, encoded by ACO2 or LYS4.
- homoisocitrate + NAD → 2-oxoadipic acid + carbon dioxide + NADH in the cytoplasm. homoisocitrate dehydrogenase, encoded by LYS12. model.S(606,430) curated (PR #222)

Genes: YER152C, ARO8, BNA3, LYS4, ACO2, LYS12, LYS2, LYS5, LYS1, LYS9